One subsystem of AGORA2 Christensenellaceae nov ERR1022455, a genome-scale metabolic model of Christensenellaceae nov ERR1022455, version 2.01: 7 reactions and 2 genes.

- ATP + Cobinamide + H+ ⇌ Adenosyl cobinamide + triphosphate(5-) in the cytosol. Cobinamide adenyltransferase (EC 2.5.1.17), no gene assigned.
- Adenosyl cobinamide + ATP → Adenosyl cobinamide phosphate + ADP + H+ in the cytosol. Adenosyl cobinamide kinase (EC 2.7.1.156), encoded by ERR1022455.contigs.RAST.CDS.771.
- Adenosyl cobinamide phosphate + GTP + H+ → Adenosine-GDP-cobinamide + Diphosphate in the cytosol. Adenosyl cobinamide phosphate guanyltransferase (EC 2.7.1.156), encoded by ERR1022455.contigs.RAST.CDS.771.
- Adenosine-GDP-cobinamide + N1-(alpha-D-ribosyl)-5,6-dimethylbenzimidazole → Adenosylcobalamin + GMP + H+ in the cytosol. Adenosylcobalamin 5-phosphate synthase (EC 3.1.3.73), encoded by ERR1022455.contigs.RAST.CDS.772.
- Adenosyl cobinamide + GTP → Adenosyl cobinamide phosphate + GDP + H+ in the cytosol. Adenosyl cobinamide kinase (GTP) (EC 2.7.1.156), encoded by ERR1022455.contigs.RAST.CDS.771.
- 2 S-Adenosyl-L-methionine + Coproporphyrinogen III → 2 CO2 + 2 5-Deoxyadenosine + 2 L-methionine + Protoporphyrinogen IX in the cytosol. Oxygen Independent coproporphyrinogen-III oxidase (EC 1.3.99.22), no gene assigned.
- N1-(5-Phospho-alpha-D-ribosyl)-5,6-dimethylbenzimidazole + H2O → phosphate + N1-(alpha-D-ribosyl)-5,6-dimethylbenzimidazole in the cytosol. alpha-ribazole 5-phosphate phosphatase (EC 3.1.3.-), no gene assigned.

Genes: ERR1022455.contigs.RAST.CDS.771, ERR1022455.contigs.RAST.CDS.772

Subsystem: Vitamin B12 metabolism